Pathway: ABC transporters - Sphingomonas sp. MM-1
KEGG pathway sphm02010
Organism: Sphingomonas sp. MM-1 (Prokaryotes > Bacteria > Alphaproteobacteria > Sphingomonas)
Derived from the reference map by orthology, which does not show that the pathway is active here.
Class: Environmental Information Processing > Membrane transport

Interactions and regulation (reference wiring, genes placed by orthology):
Sulfate/Thiosulfate is linked to the complex of G432_04375 [cysA] + G432_04380 [cysW] + G432_04385 [cysU] (relation type not given).
Orthophosphate is linked to the complex of G432_01525 [pstB] + G432_01520 [pstA] + G432_01515 [pstC] + G432_01510 [pstS] (relation type not given).
Capsular polysaccharide is linked to the complex of G432_11055 [kpsM] + G432_11060 [kpsT] + G432_11050 [kpsE] (relation type not given).
Alkanesulfonate is linked to the complex of G432_15790 [ssuB] + G432_15780 [ssuC]/G432_15785 [ssuC] + G432_15775 [ssuA] (relation type not given).
Spermidine/Putrescine is linked to the complex of G432_10330 [potA] + G432_10320 [potB] + G432_10325 [potC] + G432_10355 [potD] (relation type not given).
Molybdate is linked to the complex of G432_16785 [modC] + G432_16790 [modB] + G432_16795 [modA] (relation type not given).
Lipoprotein is linked to the complex of G432_03545 [lolD] + G432_03550 [lolC_E_F] (relation type not given).
Lipopolysaccharide is linked to the complex of G432_11625 [lptB] + G432_06165 [lptG] + G432_06160 [lptF] (relation type not given).
Heme is linked to the complex of G432_14315 [ccmA] + G432_14310 [ccmB] + G432_00810 [ccmC] (relation type not given).
Urea is linked to the complex of G432_07235 [urtE] + G432_07240 [urtD] + G432_07245 [urtC] + G432_07250 [urtB] + G432_07255 [urtA] (relation type not given).
Oligopeptide is linked to the complex of G432_09785 [oppF] + G432_09790 [oppC] + G432_09795 [oppB] + G432_15535 [oppA] (relation type not given).
Phospholipid is linked to the complex of G432_11215 [mlaF]/G432_16155 [mlaF] + G432_11210 [mlaE]/G432_16150 [mlaE] + G432_13060 [mlaC]/G432_09155 [mlaC] + G432_17910 [mlaD]/G432_11220 [mlaD] (relation type not given).
L-Arabinose is linked to the complex of araG + araH + G432_09690 [araF] (relation type not given).

Genes:
G432_04390: sulfate ABC transporter substrate-binding protein [K23163]
G432_04385: sulfate ABC transporter permease [K02046]
G432_04380: sulfate ABC transporter, inner membrane subunit CysW [K02047]
G432_04375: ABC transporter, sulfate transport ATP-binding protein [K02045; EC 7.3.2.3]
G432_15775: nitrate/sulfonate/bicarbonate ABC transporter periplasmic ligand-binding protein [K15553]
G432_15780: binding-protein-dependent transport system inner membrane protein [K15554]
G432_15785: binding-protein-dependent transport systems inner membrane component [K15554]
G432_15790: ABC transporter ATP-binding protein [K15555; EC 7.6.2.14]
G432_16795: molybdate ABC transporter substrate-binding protein [K02020]
G432_16790: molybdate ABC transporter, inner membrane subunit [K02018]
G432_16785: molybdate ABC transporter ATPase [K02017; EC 7.3.2.5]
G432_10355: extracellular solute-binding protein [K11069]
G432_10325: binding-protein-dependent transport system inner membrane protein [K11070]
G432_10320: binding-protein-dependent transport system inner membrane protein [K11071]
G432_10330: spermidine/putrescine ABC transporter ATPase [K11072; EC 7.6.2.11]
G432_13060: toluene tolerance family protein [K07323]
G432_09155: hopanoid biosynthesis associated membrane protein HpnM [K07323]
G432_17910: hypothetical protein [K02067]
G432_11220: mammalian cell entry domain-containing protein [K02067]
G432_11210: hypothetical protein [K02066]
G432_16150: hypothetical protein [K02066]
G432_11215: ABC transporter-like protein [K02065]
G432_16155: ABC transporter-like protein [K02065]
G432_09690: arabinose ABC transporter L-arabinose-binding periplasmic protein AraF [K10537]
araH (G432_09700): L-arabinose transporter permease protein [K10538]
araG (G432_09695): L-arabinose transporter ATP-binding protein [K10539; EC 7.5.2.12]
G432_01510: putative phosphate transport system substrate binding protein [K02040]
G432_01515: phosphate ABC transporter permease [K02037]
G432_01520: phosphate ABC transporter permease [K02038]
G432_01525: phosphate transporter ATP-binding protein [K02036; EC 7.3.2.1]
G432_07255: urea ABC transporter substrate-binding protein [K11959]
G432_07250: inner-membrane translocator [K11960]
G432_07245: urea ABC transporter permease UrtC [K11961]
G432_07240: urea ABC transporter ATP-binding protein UrtD [K11962]
G432_07235: urea ABC transporter ATP-binding protein UrtE [K11963]
G432_15535: 4-phytase [K15580]
G432_09795: binding-protein-dependent transport system inner membrane protein [K15581]
G432_09790: binding-protein-dependent transport systems inner membrane component [K15582]
G432_09785: ABC transporter-like protein [K10823, K15583]
G432_11050: putative capsule polysaccharide export inner-membrane protein [K10107]
G432_11055: putative capsule polysaccharide export inner-membrane protein [K09688]
G432_11060: putative capsule polysaccharide export ATP-binding protein [K09689; EC 7.6.2.12]
G432_03550: LolC/E family lipoprotein releasing system, transmembrane protein [K09808]
G432_03545: ABC transporter ATP-binding protein [K09810; EC 7.6.2.-]
G432_00810: heme exporter protein CcmC [K02195]
G432_14310: cytochrome c-type biogenesis protein CcmB [K02194]
G432_14315: heme exporter protein CcmA [K02193; EC 7.6.2.5]
G432_06160: YjgP/YjgQ family permease [K07091]
G432_06165: permease YjgP/YjgQ family protein [K11720]
G432_11625: ABC transporter-like protein [K06861; EC 7.5.2.5]
G432_14560: cell division protein [K09811]
G432_14555: putative ATPase involved in cell division [K09812]
G432_11405: ABC transporter-like protein [K24821]
G432_20960: ABC transporter-like protein [K16012]
G432_20965: cysteine ABC transporter permease/ATP-binding protein [K16013]
